A KEGG organism pathway
Organism: Anaeromyxobacter sp. Fw109-5 (Prokaryotes > Bacteria > Myxococcota > Anaeromyxobacter) (part 2 of 3)
Projected from a reference pathway through KEGG orthologs, so not all of it need apply to this organism.

Reaction sequence 16:
7) 5-O-(1-Carboxyvinyl)-3-phosphoshikimate <=> Chorismate. 5-O-(1-Carboxyvinyl)-3-phosphoshikimate <=> Chorismate + Orthophosphate (R01714, EC 4.2.3.5). Catalysed by chorismate synthase: Anae109_0206.

Reaction sequence 17 (genes listed for only part of it):
1) Ammonia <=> L-Glutamine. ATP + L-Glutamate + Ammonia <=> ADP + Orthophosphate + L-Glutamine (R00253, EC 6.3.1.2). Catalysed by glutamine synthetase: Anae109_4400.
2) L-Glutamine <=> Carbamoyl phosphate. 2 ATP + L-Glutamine + HCO3- + H2O <=> 2 ADP + Orthophosphate + L-Glutamate + Carbamoyl phosphate (R00575, EC 6.3.5.5). Catalysed by carbamoyl-phosphate synthase large subunit: Anae109_2072, Anae109_2623; carbamoyl-phosphate synthase small subunit: Anae109_2191.
3) Carbamoyl phosphate <=> L-Citrulline. Carbamoyl phosphate + L-Ornithine <=> Orthophosphate + L-Citrulline (R01398, EC 2.1.3.3). Catalysed by ornithine carbamoyltransferase: Anae109_2685.
4) L-Citrulline <=> N-(L-Arginino)succinate. ATP + L-Citrulline + L-Aspartate <=> AMP + Diphosphate + N-(L-Arginino)succinate (R01954, EC 6.3.4.5). Catalysed by argininosuccinate synthase: Anae109_2680.
5) N-(L-Arginino)succinate <=> L-Arginine. N-(L-Arginino)succinate <=> Fumarate + L-Arginine (R01086, EC 4.3.2.1). Catalysed by argininosuccinate lyase: Anae109_0352.
6) L-Arginine <=> CO2 + Ammonia. Reaction R13308. No gene is listed for this step.

Reaction sequence 18:
1) Chorismate <=> Prephenate (R01715, EC 5.4.99.5). Catalysed by chorismate mutase: Anae109_0201.
2) Prephenate <=> Phenylpyruvate. Prephenate <=> Phenylpyruvate + H2O + CO2 (R01373, EC 4.2.1.51). Catalysed by prephenate dehydratase: Anae109_2039.
3) Phenylpyruvate <=> L-Phenylalanine. L-Phenylalanine + 2-Oxoglutarate <=> Phenylpyruvate + L-Glutamate (R00694, EC 2.6.1.1, 2.6.1.9). Catalysed by aspartate aminotransferase: Anae109_2066; histidinol-phosphate aminotransferase: Anae109_0323, Anae109_2310.

Further reactions:
* 3-Oxo-OPC8-CoA <=> OPC6-CoA. OPC6-CoA + Acetyl-CoA <=> CoA + 3-Oxo-OPC8-CoA (R07891, EC 2.3.1.16). Catalysed by acetyl-CoA acyltransferase: Anae109_2876, Anae109_4163.
* 3-Oxo-OPC6-CoA <=> OPC4-CoA. OPC4-CoA + Acetyl-CoA <=> CoA + 3-Oxo-OPC6-CoA (R07895, EC 2.3.1.16). Catalysed by acetyl-CoA acyltransferase: Anae109_2876, Anae109_4163.
* 3-Oxo-OPC4-CoA <=> (+)-7-Isojasmonic acid CoA. (+)-7-Isojasmonic acid CoA + Acetyl-CoA <=> CoA + 3-Oxo-OPC4-CoA (R07899, EC 2.3.1.16). Catalysed by acetyl-CoA acyltransferase: Anae109_2876, Anae109_4163.
* Geranylgeranyl diphosphate <=> Prephytoene diphosphate. 2 Geranylgeranyl diphosphate <=> Diphosphate + Prephytoene diphosphate (R02065, EC 2.5.1.32). Catalysed by 15-cis-phytoene synthase: Anae109_4080.
* Prephytoene diphosphate <=> 15-cis-Phytoene. Prephytoene diphosphate <=> Diphosphate + 15-cis-Phytoene (R04218, EC 2.5.1.32). Catalysed by 15-cis-phytoene synthase: Anae109_4080.
* Acetyl-CoA <=> Acetoacetyl-CoA. 2 Acetyl-CoA <=> CoA + Acetoacetyl-CoA (R00238, EC 2.3.1.16, 2.3.1.9). Catalysed by acetyl-CoA C-acetyltransferase: Anae109_1504; acetyl-CoA acyltransferase: Anae109_2876, Anae109_4163.
* trans-Anhydromevalonate 5-phosphate <=> Isopentenyl phosphate. trans-Anhydromevalonate 5-phosphate <=> Isopentenyl phosphate + CO2 (R12895, EC 4.1.1.126). Catalysed by flavin prenyltransferase: Anae109_4205.
* 2-Phosphoglycolate <=> Glycolate. 2-Phosphoglycolate + H2O <=> Glycolate + Orthophosphate (R01334, EC 3.1.3.18). Catalysed by phosphoglycolate phosphatase: Anae109_0717, Anae109_1156.
* Glycolate + Oxygen <=> Glyoxylate + Hydrogen peroxide (R00475, EC 1.1.3.15). Catalysed by glycolate dehydrogenase FAD-linked subunit: Anae109_1890, Anae109_2921; glycolate dehydrogenase FAD-binding subunit: Anae109_2920; glycolate dehydrogenase iron-sulfur subunit: Anae109_2919.
* Hydrogen peroxide <=> Oxygen. 2 Hydrogen peroxide <=> Oxygen + 2 H2O (R00009, EC 1.11.1.6). Catalysed by catalase: Anae109_3162.
* Glyoxylate + L-Glutamate <=> 2-Oxoglutarate + Glycine. Glycine + 2-Oxoglutarate <=> Glyoxylate + L-Glutamate (R00372, EC 2.6.1.44, 2.6.1.-). Catalysed by alanine-glyoxylate transaminase / serine-glyoxylate transaminase / serine-pyruvate transaminase: Anae109_2957; 2-aminoadipate transaminase: Anae109_4323.
* Glycine <=> L-Serine. 5,10-Methylenetetrahydrofolate + Glycine + H2O <=> Tetrahydrofolate + L-Serine (R00945, EC 2.1.2.1). Catalysed by glycine hydroxymethyltransferase: Anae109_2733.
* L-Serine + Glyoxylate <=> Hydroxypyruvate + Glycine (R00588, EC 2.6.1.45). Catalysed by alanine-glyoxylate transaminase / serine-glyoxylate transaminase / serine-pyruvate transaminase: Anae109_2957.
* Hydroxypyruvate <=> D-Glycerate. D-Glycerate + NAD+ <=> Hydroxypyruvate + NADH + H+ (R01388, EC 1.1.1.26). Catalysed by glyoxylate reductase: Anae109_1983.
* Glycine <=> Ammonia. Glycine + Tetrahydrofolate + NAD+ <=> 5,10-Methylenetetrahydrofolate + Ammonia + CO2 + NADH + H+ (R01221, EC 1.4.1.27). Catalysed by glycine cleavage system P protein (glycine dehydrogenase) subunit 1: Anae109_2524; glycine cleavage system P protein (glycine dehydrogenase) subunit 2: Anae109_2525; dihydrolipoyl dehydrogenase: Anae109_1998; glycine cleavage system T protein (aminomethyltransferase): Anae109_2522; glycine cleavage system H protein: Anae109_1802, Anae109_1804, Anae109_2523, Anae109_4278.
* Demethylmenaquinol <=> Menaquinol. Demethylmenaquinol + S-Adenosyl-L-methionine <=> Menaquinol + S-Adenosyl-L-homocysteine (R09736, EC 2.1.1.163). Catalysed by demethylmenaquinone methyltransferase / 2-methoxy-6-polyprenyl-1,4-benzoquinol methylase: Anae109_4204.
* 4-Hydroxybenzoate + all-trans-Polyprenyl diphosphate <=> 4-Hydroxy-3-polyprenylbenzoate. all-trans-Polyprenyl diphosphate + 4-Hydroxybenzoate <=> 4-Hydroxy-3-polyprenylbenzoate + Diphosphate (R05000, EC 2.5.1.39). Catalysed by 4-hydroxybenzoate polyprenyltransferase: Anae109_4209.
* 4-Hydroxy-3-polyprenylbenzoate <=> 2-Polyprenylphenol. 2-Polyprenylphenol + CO2 <=> 4-Hydroxy-3-polyprenylbenzoate (R04985, EC 4.1.1.98). Catalysed by 4-hydroxy-3-polyprenylbenzoate decarboxylase: Anae109_4203; flavin prenyltransferase: Anae109_4205.
* 2-Methoxy-6-all-trans-polyprenyl-1,4-benzoquinol <=> 5-Methoxy-2-methyl-3-(all-trans-polyprenyl)benzene-1,4-diol. S-Adenosyl-L-methionine + 2-Methoxy-6-all-trans-polyprenyl-1,4-benzoquinol <=> S-Adenosyl-L-homocysteine + 5-Methoxy-2-methyl-3-(all-trans-polyprenyl)benzene-1,4-diol (R09737, EC 2.1.1.201). Catalysed by demethylmenaquinone methyltransferase / 2-methoxy-6-polyprenyl-1,4-benzoquinol methylase: Anae109_4204.
* D-Fructose 6-phosphate <=> D-Mannose 6-phosphate. D-Mannose 6-phosphate <=> D-Fructose 6-phosphate (R00772, EC 5.3.1.8). Catalysed by mannose-6-phosphate isomerase: Anae109_2286.
* D-Mannose 6-phosphate <=> D-Mannose 1-phosphate (R01818, EC 5.4.2.8). Catalysed by phosphomannomutase / phosphoglucomutase: Anae109_0166.
* D-Mannose 1-phosphate <=> GDP-mannose. GTP + D-Mannose 1-phosphate <=> Diphosphate + GDP-mannose (R00885, EC 2.7.7.13). Catalysed by mannose-1-phosphate guanylyltransferase: Anae109_3818; mannose-1-phosphate guanylyltransferase: Anae109_0165.
* Anthraniloyl-CoA <=> 2-Methylquinolin-4-ol. Anthraniloyl-CoA + 2 Malonyl-CoA <=> 2-Methylquinolin-4-ol + 3 CO2 + 3 CoA (R12049, EC 2.3.1.-). Catalysed by acyl carrier protein: Anae109_2736.
* Indoleglycerol phosphate <=> Indole. Indoleglycerol phosphate <=> Indole + D-Glyceraldehyde 3-phosphate (R02340, EC 4.2.1.20). Catalysed by tryptophan synthase alpha chain: Anae109_0370; tryptophan synthase beta chain: Anae109_0371; tryptophan synthase beta chain: Anae109_3865.
* L-Methionine <=> S-Adenosyl-L-methionine. Orthophosphate + Diphosphate + S-Adenosyl-L-methionine <=> ATP + L-Methionine + H2O (R00177, EC 2.5.1.6). Catalysed by S-adenosylmethionine synthetase: Anae109_0159.
* L-Tryptophan <=> Tryptamine. L-Tryptophan <=> Tryptamine + CO2 (R00685, EC 4.1.1.105, 4.1.1.28). Catalysed by aromatic-L-amino-acid/L-tryptophan decarboxylase: Anae109_1428.
* dTDP-glucose <=> dTDP-4-oxo-6-deoxy-D-glucose. dTDP-glucose <=> dTDP-4-oxo-6-deoxy-D-glucose + H2O (R06513, EC 4.2.1.46). Catalysed by dTDP-glucose 4,6-dehydratase: Anae109_1900, Anae109_4443.
* L-Arogenate <=> L-Phenylalanine. L-Arogenate <=> L-Phenylalanine + H2O + CO2 (R00691, EC 4.2.1.51). Catalysed by prephenate dehydratase: Anae109_2039.
* L-Glutamate + L-Cysteine => gamma-L-Glutamyl-L-cysteine. ATP + L-Glutamate + L-Cysteine <=> ADP + Orthophosphate + gamma-L-Glutamyl-L-cysteine (R00894, EC 6.3.2.2). Catalysed by glutamate---cysteine ligase: Anae109_3913.
* L-Histidine => Hercynine. L-Histidine + 3 S-Adenosyl-L-methionine + H+ <=> Hercynine + 3 S-Adenosyl-L-homocysteine (R01169, EC 2.1.1.44). Catalysed by L-histidine Nalpha-methyltransferase: Anae109_2422.
* trans,trans-Farnesyl diphosphate <=> di-trans,poly-cis-Undecaprenyl diphosphate. trans,trans-Farnesyl diphosphate + 8 Isopentenyl diphosphate <=> di-trans,poly-cis-Undecaprenyl diphosphate + 8 Diphosphate (R06447, EC 2.5.1.31). Catalysed by undecaprenyl diphosphate synthase: Anae109_3706.
* trans,trans-Farnesyl diphosphate <=> all-trans-Octaprenyl diphosphate. trans,trans-Farnesyl diphosphate + 5 Isopentenyl diphosphate <=> all-trans-Octaprenyl diphosphate + 5 Diphosphate (R09248, EC 2.5.1.90). Catalysed by octaprenyl-diphosphate synthase: Anae109_4194.
* S-Farnesyl protein <=> Protein C-terminal S-farnesyl-L-cysteine. S-Farnesyl protein + H2O <=> Protein C-terminal S-farnesyl-L-cysteine + Peptide (R09845, EC 3.4.24.84). Catalysed by STE24 endopeptidase: Anae109_1511.
* Acyl-carrier protein + Malonyl-CoA <=> Malonyl-[acyl-carrier protein]. Malonyl-CoA + Acyl-carrier protein <=> CoA + Malonyl-[acyl-carrier protein] (R01626, EC 2.3.1.39). Catalysed by [acyl-carrier-protein] S-malonyltransferase: Anae109_2738.
* Acetyl-CoA <=> Malonyl-CoA. ATP + Acetyl-CoA + HCO3- <=> ADP + Orthophosphate + Malonyl-CoA (R00742, EC 6.4.1.2). Catalysed by acetyl-CoA carboxylase, biotin carboxylase subunit: Anae109_0279, Anae109_0695; acetyl-CoA carboxylase carboxyl transferase subunit alpha: Anae109_2311; acetyl-CoA carboxylase carboxyl transferase subunit beta: Anae109_2511; acetyl-CoA carboxylase biotin carboxyl carrier protein: Anae109_0694, Anae109_3861.
* Acetate <=> Acetyl-CoA. ATP + Acetate + CoA <=> AMP + Diphosphate + Acetyl-CoA (R00235, EC 6.2.1.1). Catalysed by acetyl-CoA synthetase: Anae109_1767, Anae109_2586, Anae109_3170, Anae109_3461.
* Propanoyl-CoA + Acetyl-CoA <=> 2-Methylacetoacetyl-CoA. Propanoyl-CoA + Acetyl-CoA <=> CoA + 2-Methylacetoacetyl-CoA (R00927, EC 2.3.1.16). Catalysed by acetyl-CoA acyltransferase: Anae109_2876, Anae109_4163.
* cis-beta-D-Glucosyl-2-hydroxycinnamate <=> cis-2-Hydroxycinnamate. cis-beta-D-Glucosyl-2-hydroxycinnamate + H2O <=> cis-2-Hydroxycinnamate + D-Glucose (R04998, EC 3.2.1.21). Catalysed by beta-glucosidase: Anae109_3267.
* Malonyl-CoA <=> Dodecanoyl-[acyl-carrier protein]. Malonyl-CoA + Acetyl-CoA <=> Dodecanoyl-[acyl-carrier protein] (R11671). Catalysed by 3-oxoacyl-[acyl-carrier protein] reductase: Anae109_1889, Anae109_2552, Anae109_2737, Anae109_3255, Anae109_3601, Anae109_4404; enoyl-[acyl-carrier protein] reductase I: Anae109_3591; [acyl-carrier-protein] S-malonyltransferase: Anae109_2738.
* L-Aspartate <=> Oxaloacetate. L-Aspartate + 2-Oxoglutarate <=> Oxaloacetate + L-Glutamate (R00355, EC 2.6.1.1). Catalysed by aspartate aminotransferase: Anae109_2066.
* Pyruvate <=> Phosphoenolpyruvate. ATP + Pyruvate <=> ADP + Phosphoenolpyruvate (R00200, EC 2.7.1.40). Catalysed by pyruvate kinase: Anae109_4383.
* Pyruvate <=> Acetyl-CoA. Pyruvate + CoA + NAD+ <=> Acetyl-CoA + CO2 + NADH + H+ (R00209, EC 1.2.1.104). Catalysed by pyruvate dehydrogenase E1 component subunit alpha: Anae109_1993; pyruvate dehydrogenase E1 component subunit beta: Anae109_1994; pyruvate dehydrogenase E1 component: Anae109_4128; dihydrolipoyl dehydrogenase: Anae109_1998; pyruvate dehydrogenase E2 component (dihydrolipoyllysine-residue acetyltransferase): Anae109_1995, Anae109_4127.
* Pyruvate <=> Acetyl-CoA. 2 Reduced ferredoxin + Acetyl-CoA + CO2 + 2 H+ <=> 2 Oxidized ferredoxin + Pyruvate + CoA (R01196, EC 1.2.7.1, 1.2.7.11). Catalysed by 2-oxoglutarate/2-oxoacid ferredoxin oxidoreductase subunit alpha: Anae109_1891, Anae109_1894, Anae109_2994; 2-oxoglutarate/2-oxoacid ferredoxin oxidoreductase subunit beta: Anae109_1892, Anae109_1895, Anae109_2993; pyruvate-ferredoxin/flavodoxin oxidoreductase: Anae109_0236.
* Oxaloacetate <=> Phosphoenolpyruvate. GTP + Oxaloacetate <=> GDP + Phosphoenolpyruvate + CO2 (R00431, EC 4.1.1.32). Catalysed by phosphoenolpyruvate carboxykinase (GTP): Anae109_3803.
* Oxaloacetate <=> Phosphoenolpyruvate. ITP + Oxaloacetate <=> IDP + Phosphoenolpyruvate + CO2 (R00726, EC 4.1.1.32). Catalysed by phosphoenolpyruvate carboxykinase (GTP): Anae109_3803.
* 4-Coumarate <=> 4-Hydroxystyrene. 4-Coumarate <=> 4-Hydroxystyrene + CO2 (R02952, EC 4.1.1.102). Catalysed by flavin prenyltransferase: Anae109_4205.
* 3,4-Dihydroxy-L-phenylalanine <=> Dopamine. 3,4-Dihydroxy-L-phenylalanine <=> Dopamine + CO2 (R02080, EC 4.1.1.28). Catalysed by aromatic-L-amino-acid/L-tryptophan decarboxylase: Anae109_1428.
* L-Tyrosine <=> 3-(4-Hydroxyphenyl)pyruvate. L-Tyrosine + 2-Oxoglutarate <=> 3-(4-Hydroxyphenyl)pyruvate + L-Glutamate (R00734, EC 2.6.1.1, 2.6.1.9). Catalysed by aspartate aminotransferase: Anae109_2066; histidinol-phosphate aminotransferase: Anae109_0323, Anae109_2310.
* L-Tyrosine <=> Tyramine. L-Tyrosine <=> Tyramine + CO2 (R00736, EC 4.1.1.28). Catalysed by aromatic-L-amino-acid/L-tryptophan decarboxylase: Anae109_1428.
* Dimethylallyl diphosphate <=> tRNA containing 6-isopentenyladenosine. Dimethylallyl diphosphate + tRNA adenine <=> Diphosphate + tRNA containing 6-isopentenyladenosine (R01122, EC 2.5.1.75). Catalysed by tRNA dimethylallyltransferase: Anae109_2312.
* Dimethylallyl diphosphate <=> 1-Hydroxy-2-methyl-2-butenyl 4-diphosphate. Dimethylallyl diphosphate + 2 Oxidized ferredoxin + H2O <=> 1-Hydroxy-2-methyl-2-butenyl 4-diphosphate + 2 Reduced ferredoxin + 2 H+ (R08210, EC 1.17.7.4). Catalysed by 4-hydroxy-3-methylbut-2-en-1-yl diphosphate reductase: Anae109_2302.
* 3-[(1-Carboxyvinyl)oxy]benzoate <=> 6-Amino-6-deoxyfutalosine. S-Adenosyl-L-methionine + 3-[(1-Carboxyvinyl)oxy]benzoate + H2O <=> 6-Amino-6-deoxyfutalosine + L-Methionine + HCO3- (R10667, EC 2.5.1.120). Catalysed by aminodeoxyfutalosine synthase: Anae109_4206.
* Dehypoxanthine futalosine <=> Cyclic dehypoxanthine futalosine. Dehypoxanthine futalosine + S-Adenosyl-L-methionine <=> Cyclic dehypoxanthine futalosine + 5'-Deoxyadenosine + L-Methionine (R08588, EC 1.21.98.1). Catalysed by cyclic dehypoxanthinyl futalosine synthase: Anae109_4207.
* Cyclic dehypoxanthine futalosine <=> 1,4-Dihydroxy-6-naphthoate. Cyclic dehypoxanthine futalosine <=> 1,4-Dihydroxy-6-naphthoate + Glycerone (R08589, EC 4.1.99.29). Catalysed by 5,8-dihydroxy-2-naphthoate synthase: Anae109_1615.
* Menaquinone <=> Menaquinol. Menaquinone + H+ + NADH <=> Menaquinol + NAD+ (R02964, EC 1.6.5.2). Catalysed by NAD(P)H dehydrogenase (quinone): Anae109_3275.
* 6-Amino-6-deoxyfutalosine <=> Futalosine. 6-Amino-6-deoxyfutalosine + H2O <=> Futalosine + Ammonia (R10695, EC 3.5.4.40). Catalysed by aminodeoxyfutalosine deaminase: Anae109_4208.
* Futalosine <=> Dehypoxanthine futalosine. Futalosine + H2O <=> Dehypoxanthine futalosine + Hypoxanthine (R08587, EC 3.2.2.26). Catalysed by futalosine hydrolase: Anae109_1740.
* Phylloquinol <=> Phylloquinone. Phylloquinone + NADH + H+ <=> Phylloquinol + NAD+ (R03816, EC 1.6.5.2). Catalysed by NAD(P)H dehydrogenase (quinone): Anae109_3275.
* Diacetyl <=> (S)-Acetoin. Diacetyl + NADH + H+ <=> (S)-Acetoin + NAD+ (R09078, EC 1.1.1.304). Catalysed by meso-butanediol dehydrogenase / (S,S)-butanediol dehydrogenase / diacetyl reductase: Anae109_3864.
* L-Valine <=> 3-Methyl-2-oxobutanoic acid. L-Valine + Pyruvate <=> 3-Methyl-2-oxobutanoic acid + L-Alanine (R01215, EC 2.6.1.66). Catalysed by alanine-synthesizing transaminase: Anae109_3410.
* 2-Oxoglutarate <=> (R)-2-Hydroxybutane-1,2,4-tricarboxylate. Acetyl-CoA + H2O + 2-Oxoglutarate <=> (R)-2-Hydroxybutane-1,2,4-tricarboxylate + CoA (R00271, EC 2.3.3.14). Catalysed by homocitrate synthase: Anae109_2393.
* 2-Oxoglutarate <=> Succinyl-CoA. 2 Reduced ferredoxin + Succinyl-CoA + CO2 + 2 H+ <=> 2 Oxidized ferredoxin + 2-Oxoglutarate + CoA (R01197, EC 1.2.7.11, 1.2.7.3). Catalysed by 2-oxoglutarate/2-oxoacid ferredoxin oxidoreductase subunit alpha: Anae109_1891, Anae109_1894, Anae109_2994; 2-oxoglutarate/2-oxoacid ferredoxin oxidoreductase subunit beta: Anae109_1892, Anae109_1895, Anae109_2993; 2-oxoglutarate ferredoxin oxidoreductase subunit delta: Anae109_1893; 2-oxoglutarate ferredoxin oxidoreductase subunit gamma: Anae109_1896.
* 2-Oxoglutarate <=> Succinyl-CoA. 2-Oxoglutarate + CoA + NAD+ <=> Succinyl-CoA + CO2 + NADH + H+ (R08549, EC 1.2.1.105). Catalysed by 2-oxoglutarate dehydrogenase E1 component: Anae109_0829; dihydrolipoyl dehydrogenase: Anae109_1998; 2-oxoglutarate dehydrogenase E2 component (dihydrolipoamide succinyltransferase): Anae109_0830.
* L-Glutamate <=> 2-Oxoglutarate. 2 L-Glutamate + NADP+ <=> L-Glutamine + 2-Oxoglutarate + NADPH + H+ (R00114, EC 1.4.1.13). Catalysed by glutamate synthase (NADPH) large chain: Anae109_0854; glutamate synthase (NADPH) small chain: Anae109_0855.
* L-Glutamate <=> L-Glutamyl 5-phosphate. ATP + L-Glutamate <=> ADP + L-Glutamyl 5-phosphate (R00239, EC 2.7.2.11). Catalysed by glutamate 5-kinase: Anae109_0226.
* L-Glutamate <=> N-Acetyl-L-glutamate. Acetyl-CoA + L-Glutamate <=> CoA + N-Acetyl-L-glutamate (R00259, EC 2.3.1.1). Catalysed by glutamate N-acetyltransferase / amino-acid N-acetyltransferase: Anae109_0632, Anae109_1203.
* N-Acetyl-L-glutamate <=> N-Acetyl-L-glutamate 5-phosphate. ATP + N-Acetyl-L-glutamate <=> ADP + N-Acetyl-L-glutamate 5-phosphate (R02649, EC 2.7.2.8). Catalysed by acetylglutamate kinase: Anae109_0181.
* Uroporphyrinogen I <=> Coproporphyrinogen I. Uroporphyrinogen I <=> Coproporphyrinogen I + 4 CO2 (R04972, EC 4.1.1.37). Catalysed by uroporphyrinogen decarboxylase: Anae109_1128.
* Coproporphyrinogen III <=> Coproporphyrin III. Coproporphyrinogen III + 3 Oxygen <=> Coproporphyrin III + 3 Hydrogen peroxide (R04178, EC 1.3.3.15). Catalysed by protoporphyrinogen/coproporphyrinogen III oxidase: Anae109_0629.
* Heme <=> Heme O. Heme + H2O + trans,trans-Farnesyl diphosphate <=> Heme O + Diphosphate (R07411, EC 2.5.1.141). Catalysed by heme o synthase: Anae109_0946.
* Heme O <=> Heme A. Heme O + H2O + 2 Acceptor <=> Heme A + 2 Reduced acceptor (R07412, EC 1.17.99.9). Catalysed by heme a synthase: Anae109_0545.
* Heme <=> Biliverdin-IX-delta. Heme + 3 Reduced acceptor + 3 Oxygen <=> Biliverdin-IX-delta + CO + Fe2+ + 3 Acceptor + 3 H2O (R11816, EC 1.14.99.58). Catalysed by heme oxygenase (biliverdin-IX-beta and delta-forming): Anae109_0916.
* 3-Phospho-D-glycerate <=> 3-Phospho-D-glyceroyl phosphate. ATP + 3-Phospho-D-glycerate <=> ADP + 3-Phospho-D-glyceroyl phosphate (R01512, EC 2.7.2.3). Catalysed by phosphoglycerate kinase: Anae109_2281.
* 3-Phospho-D-glycerate <=> 3-Phosphonooxypyruvate. 3-Phospho-D-glycerate + NAD+ <=> 3-Phosphonooxypyruvate + NADH + H+ (R01513, EC 1.1.1.95). Catalysed by D-3-phosphoglycerate dehydrogenase / 2-oxoglutarate reductase: Anae109_2506, Anae109_2907.
* L-Serine <=> Pyruvate. L-Serine <=> Pyruvate + Ammonia (R00220, EC 4.3.1.19). Catalysed by threonine dehydratase: Anae109_3556.
* L-Serine <=> O-Phospho-L-serine. O-Phospho-L-serine + H2O <=> L-Serine + Orthophosphate (R00582, EC 3.1.3.3). Catalysed by phosphoserine / homoserine phosphotransferase: Anae109_2053.
* O-Phospho-L-serine <=> 3-Phosphonooxypyruvate. O-Phospho-L-serine + 2-Oxoglutarate <=> 3-Phosphonooxypyruvate + L-Glutamate (R04173, EC 2.6.1.52). Catalysed by phosphoserine aminotransferase: Anae109_1719.
* L-Serine <=> L-Cysteine. L-Serine + Hydrogen sulfide <=> L-Cysteine + H2O (R00891, EC 4.2.1.22). Catalysed by cystathionine beta-synthase: Anae109_3846.
* L-Serine <=> L-Cystathionine. L-Serine + L-Homocysteine <=> L-Cystathionine + H2O (R01290, EC 4.2.1.22). Catalysed by cystathionine beta-synthase: Anae109_3846.
* L-Cystathionine <=> L-Cysteine. L-Cystathionine + H2O <=> L-Cysteine + Ammonia + 2-Oxobutanoate (R01001, EC 4.4.1.1). Catalysed by cystathionine gamma-lyase: Anae109_3845.
* L-Homocysteine <=> L-Methionine. 5-Methyltetrahydrofolate + L-Homocysteine <=> Tetrahydrofolate + L-Methionine (R00946, EC 2.1.1.13). Catalysed by 5-methyltetrahydrofolate--homocysteine methyltransferase: Anae109_0087, Anae109_2040.
* 2-(2'-Methylthio)ethylmalic acid <=> 3-(2'-Methylthio)ethylmalic acid (R08620, EC 4.2.1.170). Catalysed by 3-isopropylmalate/(R)-2-methylmalate dehydratase large subunit: Anae109_1875.
* 2-Oxo-5-methylthiopentanoic acid <=> Homomethionine. 2-Oxo-5-methylthiopentanoic acid + L-Amino acid <=> Homomethionine + 2-Oxo acid (R08622, EC 2.6.1.-). Catalysed by branched-chain amino acid aminotransferase: Anae109_1102, Anae109_2639.
* D-Glycerate <=> 2-Phospho-D-glycerate. D-Glycerate + ATP <=> 2-Phospho-D-glycerate + ADP (R08572, EC 2.7.1.165). Catalysed by glycerate 2-kinase: Anae109_0452.
* 2-Phospho-D-glycerate <=> Phosphoenolpyruvate. 2-Phospho-D-glycerate <=> Phosphoenolpyruvate + H2O (R00658, EC 4.2.1.11). Catalysed by enolase 1/2/3: Anae109_2168.
* 2-Phospho-D-glycerate <=> 3-Phospho-D-glycerate (R01518, EC 5.4.2.12). Catalysed by 2,3-bisphosphoglycerate-independent phosphoglycerate mutase: Anae109_0257.
* Ammonia <=> L-Glutamine. L-Glutamine + H2O <=> L-Glutamate + Ammonia (R00256, EC 3.5.1.2, 6.3.5.5). Catalysed by carbamoyl-phosphate synthase large subunit: Anae109_2072, Anae109_2623; carbamoyl-phosphate synthase small subunit: Anae109_2191; phosphoribosylformylglycinamidine synthase subunit PurQ / glutaminase: Anae109_3954.
* L-Proline <=> (S)-1-Pyrroline-5-carboxylate. L-Proline + NAD+ <=> (S)-1-Pyrroline-5-carboxylate + NADH + H+ (R01248, EC 1.5.1.2). Catalysed by pyrroline-5-carboxylate reductase: Anae109_1387.
* L-Proline <=> (S)-1-Pyrroline-5-carboxylate. L-Proline + NADP+ <=> (S)-1-Pyrroline-5-carboxylate + NADPH + H+ (R01251, EC 1.5.1.2). Catalysed by pyrroline-5-carboxylate reductase: Anae109_1387.
* ATP + Glycerol <=> ADP + sn-Glycerol 3-phosphate (R00847, EC 2.7.1.30). Catalysed by glycerol kinase: Anae109_3566.
* CDP-diacylglycerol <=> Phosphatidylserine. CDP-diacylglycerol + L-Serine <=> CMP + Phosphatidylserine (R01800, EC 2.7.8.8). Catalysed by CDP-diacylglycerol---serine O-phosphatidyltransferase: Anae109_3743.
* Phosphatidylserine <=> Phosphatidylethanolamine. Phosphatidylserine <=> Phosphatidylethanolamine + CO2 (R02055, EC 4.1.1.65). Catalysed by phosphatidylserine decarboxylase: Anae109_2314.
* Phosphatidate <=> CDP-diacylglycerol. CTP + Phosphatidate <=> Diphosphate + CDP-diacylglycerol (R01799, EC 2.7.7.41). Catalysed by phosphatidate cytidylyltransferase: Anae109_3705.
* Phosphatidate <=> 1-Acyl-sn-glycerol 3-phosphate. Phosphatidate + CoA <=> 1-Acyl-sn-glycerol 3-phosphate + Acyl-CoA (R02241, EC 2.3.1.51). Catalysed by 1-acyl-sn-glycerol-3-phosphate acyltransferase: Anae109_0276, Anae109_0508, Anae109_2213, Anae109_4289.
* 1,2-Diacyl-sn-glycerol <=> Phosphatidate. ATP + 1,2-Diacyl-sn-glycerol <=> ADP + Phosphatidate (R02240, EC 2.7.1.107). Catalysed by diacylglycerol kinase (ATP): Anae109_0809.
* Links Triacylglycerol and 1,2-Diacyl-sn-glycerol. Triacylglycerol + CoA <=> 1,2-Diacyl-sn-glycerol + Acyl-CoA (R02251, EC 2.3.1.20). Catalysed by wax synthase / diacylglycerol O-acyltransferase: Anae109_2843.
* ADP <=> ATP. ATP + NDP <=> ADP + Nucleoside triphosphate (R00331, EC 2.7.4.6). Catalysed by nucleoside-diphosphate kinase: Anae109_2182.
* L-Glutamate 5-semialdehyde <=> L-Glutamyl 5-phosphate. L-Glutamate 5-semialdehyde + Orthophosphate + NADP+ <=> L-Glutamyl 5-phosphate + NADPH + H+ (R03313, EC 1.2.1.41). Catalysed by glutamate-5-semialdehyde dehydrogenase: Anae109_0227.
* N-Acetyl-L-glutamate 5-semialdehyde <=> N-Acetyl-L-glutamate 5-phosphate. N-Acetyl-L-glutamate 5-semialdehyde + Orthophosphate + NADP+ <=> N-Acetyl-L-glutamate 5-phosphate + NADPH + H+ (R03443, EC 1.2.1.38). Catalysed by N-acetyl-gamma-glutamyl-phosphate reductase: Anae109_0633.
* S-Adenosylmethioninamine + Putrescine <=> Spermidine. S-Adenosylmethioninamine + Putrescine <=> 5'-Methylthioadenosine + Spermidine (R01920, EC 2.5.1.16). Catalysed by spermidine synthase: Anae109_1032, Anae109_1613, Anae109_1825.
* sn-Glycerol 3-phosphate <=> Glycerone phosphate. sn-Glycerol 3-phosphate + NAD+ <=> Glycerone phosphate + NADH + H+ (R00842, EC 1.1.1.94). Catalysed by glycerol-3-phosphate dehydrogenase (NAD(P)+): Anae109_4181.

Name of this pathway: Biosynthesis of secondary metabolites - Anaeromyxobacter sp. Fw109-5
KEGG pathway afw01110
